mycobactin biosynthesis in Phenylobacterium zucineum
Subsystem of Phenylobacterium-zucineum (paromita98/RECONSTRUCTION-OF-GENOME-SCALE-METABOLIC-MODEL), a genome-scale metabolic model of Phenylobacterium zucineum. It holds 5 reactions and 12 genes.

1. Malonyl-CoA:[acyl-carrier-protein] S-malonyltransferase, EC 2.3.1.86
   Malonyl-CoA + ACP → CoA + Malonyl-acyl-carrierprotein-  (cytosol)
   Genes: NC_011144_1_1326487_1327887 or NC_011144_1_1526138_1527742 or NC_011144_1_2136896_2138434 or NC_011144_1_2306868_2308439 or NC_011144_1_2389174_2390700 or NC_011144_1_2878991_2877495 or NC_011144_1_2881995_2880433 or NC_011144_1_3138353_3136779 or NC_011144_1_3489479_3490900 or NC_011144_1_3738703_3737072 or NC_011144_1_726438_727973
   KEGG R01626; MetaNetX MNXR101421

2. myristate-[acyl-carrier-protein] ligase, EC 6.2.1.20
   ATP + ACP + Myristic acid → H+ + AMP + PPi + Myristoyl-ACP  (cytosol)
   Genes: NC_011144_1_2292194_2293666
   MetaNetX MNXR117985

3. laurate-[acyl-carrier-protein] ligase, EC 6.2.1.20
   ATP + ACP + ddca → H+ + AMP + PPi + Dodecanoyl-ACP  (cytosol)
   Genes: NC_011144_1_2292194_2293666
   MetaNetX MNXR117984

4. acyl-[acyl-carrier-protein] synthetase  (n-C10:0), EC 6.2.1.20
   ATP + ACP + Decanoate → H+ + AMP + PPi + Decanoyl-ACP  (cytosol)
   Genes: NC_011144_1_2292194_2293666

5. acyl-[acyl-carrier-protein] synthetase  (n-C8:0), EC 6.2.1.20
   ATP + ACP + octanoate → H+ + AMP + PPi + Octanoyl-ACP  (cytosol)
   Genes: NC_011144_1_2292194_2293666
   MetaNetX MNXR121825